One subsystem of AGORA2 Escherichia coli KTE201, a genome-scale metabolic model of Escherichia coli KTE201, version 2.01: 3 reactions and 2 genes.

1. 6, 7-Dihydropteridine Reductase, EC 1.5.1.34
   6,7-dihydrobiopterin + H+ + NADH → NAD+ + 5,6,7,8-tetrahydrobiopterin  (cytosol)
   Genes: A15C_RS10625

2. GTP Cyclohydrolase I, EC 3.5.4.16
   GTP + H2O → 7,8-dihydroneopterin 3-triphosphate(4-) + Formate + H+  (cytosol)
   Genes: 1181747.3.3194_1.peg

3. NADPH:6, 7-Dihydropteridine Oxidoreductase Ec:1.5.1.34
   6,7-dihydrobiopterin + H+ + NADPH → NADP+ + 5,6,7,8-tetrahydrobiopterin  (cytosol)
   Genes: A15C_RS10625

Genes: A15C_RS10625, 1181747.3.3194_1.peg

Subsystem: Tetrahydrobiopterin metabolism